One subsystem of CFT073 (PaulineGHG/aucomana), a genome-scale metabolic model of an organism or community that the file does not name: 3 reactions and 6 genes.

1. Ferrochelatase
   2 H+ + protoheme <=> Fe2+ + protoporphyrin IX  (cytosol)
   Genes: c0595

2. Uroporphyrinogen decarboxylase
   uroporphyrinogen-III + 4 H+ => coproporphyrinogen III + 4 CO2  (cytosol)
   Genes: c4954

3. Coproporphyrinogen III oxidase, aerobic
   coproporphyrinogen III + 2 H+ + dioxygen => 2 CO2 + 2 H2O + protoporphyrinogen IX  (cytosol)
   Genes: (c2970) or (c4314) or (c4816) or (c3541)

Subsystem: heme b biosynthesis V (aerobic)